arsenate detoxification I in an organism or community that the file does not name
Subsystem of output_pathwaytools_UTI89 (PaulineGHG/aucomana), a genome-scale metabolic model of an organism or community that the file does not name. It holds 3 reactions and 3 genes.

1. cell division inhibitor, membrane ATPase MinD
   ATP [cytosol] + an arsenite-[ArsD arsenite metallochaperone] complex [cytosol] + 4 H2O [cytosol] -> ADP [cytosol] + phosphate [cytosol] + arsenous acid [extracellular] + an [ArsD arsenite metallochaperone] [cytosol] + H+ [cytosol]
   Genes: UTI89_C1360

2. arsenate reductase
   arsenate + glutathione + a glutaredoxin dithiol + 2 H+ -> arsenous acid + a [glutaredoxin]-glutathione disulfide + H2O  (cytosol)
   Genes: (UTI89_C4152) or (UTI89_C4021)

3. RXN-21019
   arsenous acid + 3 glutathione -> arsenic triglutathione + 3 H2O  (cytosol)

Genes: UTI89_C1360, UTI89_C4152, UTI89_C4021